A KEGG organism pathway
Organism: Lysinibacillus sp. OF-1 (Prokaryotes > Bacteria > Bacilli > Lysinibacillus)
Derived from the reference map by orthology, which does not show that the pathway is active here.
Only part of this genome's gene assignments is listed here. (part 2 of 2)

Further reactions
- 2,5-Diamino-6-(5-phospho-D-ribosylamino)pyrimidin-4(3H)-one <=> 5-Amino-6-(5'-phosphoribosylamino)uracil. 2,5-Diamino-6-(5-phospho-D-ribosylamino)pyrimidin-4(3H)-one + H2O <=> 5-Amino-6-(5'-phosphoribosylamino)uracil + Ammonia (R03459, EC 3.5.4.26). Catalysed by diaminohydroxyphosphoribosylaminopyrimidine deaminase / 5-amino-6-(5-phosphoribosylamino)uracil reductase: ribD (NV349_06200).
- 5-Amino-6-(5'-phosphoribosylamino)uracil <=> 5-Amino-6-(5'-phospho-D-ribitylamino)uracil. 5-Amino-6-(5'-phospho-D-ribitylamino)uracil + NADP+ <=> 5-Amino-6-(5'-phosphoribosylamino)uracil + NADPH + H+ (R03458, EC 1.1.1.193). Catalysed by diaminohydroxyphosphoribosylaminopyrimidine deaminase / 5-amino-6-(5-phosphoribosylamino)uracil reductase: ribD.
- 5-Amino-6-(1-D-ribitylamino)uracil + L-3,4-Dihydroxybutan-2-one 4-phosphate <=> 6,7-Dimethyl-8-(D-ribityl)lumazine. 5-Amino-6-(1-D-ribitylamino)uracil + L-3,4-Dihydroxybutan-2-one 4-phosphate <=> 6,7-Dimethyl-8-(D-ribityl)lumazine + 2 H2O + Orthophosphate (R04457, EC 2.5.1.78). Catalysed by 6,7-dimethyl-8-ribityllumazine synthase: ribE (NV349_07505).
- 6,7-Dimethyl-8-(D-ribityl)lumazine <=> Riboflavin. 2 6,7-Dimethyl-8-(D-ribityl)lumazine <=> Riboflavin + 5-Amino-6-(1-D-ribitylamino)uracil (R00066, EC 2.5.1.9). Catalysed by riboflavin synthase: ribE (NV349_07495).
- Anthraniloyl-CoA <=> 2-Methylquinolin-4-ol. Anthraniloyl-CoA + 2 Malonyl-CoA <=> 2-Methylquinolin-4-ol + 3 CO2 + 3 CoA (R12049, EC 2.3.1.-). Catalysed by acyl carrier protein: acpP (NV349_04955).
- Indoleglycerol phosphate <=> Indole. Indoleglycerol phosphate <=> Indole + D-Glyceraldehyde 3-phosphate (R02340, EC 4.2.1.20). Catalysed by tryptophan synthase alpha chain: trpA (NV349_15710).
- L-Methionine <=> S-Adenosyl-L-methionine. Orthophosphate + Diphosphate + S-Adenosyl-L-methionine <=> ATP + L-Methionine + H2O (R00177, EC 2.5.1.6). Catalysed by S-adenosylmethionine synthetase: metK (NV349_17420).
- 1-(2-Carboxyphenylamino)-1-deoxy-D-ribulose 5-phosphate <=> Indoleglycerol phosphate. 1-(2-Carboxyphenylamino)-1-deoxy-D-ribulose 5-phosphate <=> Indoleglycerol phosphate + CO2 + H2O (R03508, EC 4.1.1.48). Catalysed by indole-3-glycerol phosphate synthase: trpC (NV349_15725).
- Indoleglycerol phosphate <=> L-Tryptophan. L-Serine + Indoleglycerol phosphate <=> L-Tryptophan + D-Glyceraldehyde 3-phosphate + H2O (R02722, EC 4.2.1.20). Catalysed by tryptophan synthase alpha chain: trpA.
- L-Arogenate <=> L-Phenylalanine. L-Arogenate <=> L-Phenylalanine + H2O + CO2 (R00691, EC 4.2.1.51). Catalysed by prephenate dehydratase: pheA.
- trans,trans-Farnesyl diphosphate <=> di-trans,poly-cis-Undecaprenyl diphosphate. trans,trans-Farnesyl diphosphate + 8 Isopentenyl diphosphate <=> di-trans,poly-cis-Undecaprenyl diphosphate + 8 Diphosphate (R06447, EC 2.5.1.31). Catalysed by undecaprenyl diphosphate synthase: NV349_05275.
- Acyl-carrier protein + Malonyl-CoA <=> Malonyl-[acyl-carrier protein]. Malonyl-CoA + Acyl-carrier protein <=> CoA + Malonyl-[acyl-carrier protein] (R01626, EC 2.3.1.39). Catalysed by [acyl-carrier-protein] S-malonyltransferase: fabD (NV349_04945), fabD (NV349_12735).
- Acetyl-CoA <=> Malonyl-CoA. ATP + Acetyl-CoA + HCO3- <=> ADP + Orthophosphate + Malonyl-CoA (R00742, EC 6.4.1.2). Catalysed by acetyl-CoA carboxylase carboxyl transferase subunit beta: accD (NV349_11230), accD (NV349_16960).
- Acetate <=> Acetyl-CoA. ATP + Acetate + CoA <=> AMP + Diphosphate + Acetyl-CoA (R00235, EC 6.2.1.1). Catalysed by acetyl-CoA synthetase: NV349_17030, NV349_22100.
- Propanoyl-CoA + Acetyl-CoA <=> 2-Methylacetoacetyl-CoA. Propanoyl-CoA + Acetyl-CoA <=> CoA + 2-Methylacetoacetyl-CoA (R00927, EC 2.3.1.16). Catalysed by acetyl-CoA acyltransferase: NV349_18265.
- Malonyl-CoA <=> Dodecanoyl-[acyl-carrier protein]. Malonyl-CoA + Acetyl-CoA <=> Dodecanoyl-[acyl-carrier protein] (R11671). Catalysed by 3-oxoacyl-[acyl-carrier protein] reductase: fabG (NV349_04950), fabG (NV349_11600); [acyl-carrier-protein] S-malonyltransferase: fabD.
- Oxaloacetate <=> Phosphoenolpyruvate. ATP + Oxaloacetate <=> ADP + Phosphoenolpyruvate + CO2 (R00341, EC 4.1.1.49). Catalysed by phosphoenolpyruvate carboxykinase (ATP): pckA (NV349_17425).
- Pyruvate <=> Phosphoenolpyruvate. ATP + Pyruvate <=> ADP + Phosphoenolpyruvate (R00200, EC 2.7.1.40). Catalysed by pyruvate kinase: pyk (NV349_16945).
- Pyruvate <=> Acetyl-CoA. Pyruvate + CoA + NAD+ <=> Acetyl-CoA + CO2 + NADH + H+ (R00209, EC 1.2.1.104). Catalysed by pyruvate dehydrogenase E1 component subunit alpha: pdhA (NV349_04205); dihydrolipoyl dehydrogenase: lpdA.
- L-Tyrosine <=> 3-(4-Hydroxyphenyl)pyruvate. L-Tyrosine + 2-Oxoglutarate <=> 3-(4-Hydroxyphenyl)pyruvate + L-Glutamate (R00734, EC 2.6.1.9). Catalysed by histidinol-phosphate aminotransferase: hisC.
- Dimethylallyl diphosphate <=> tRNA containing 6-isopentenyladenosine. Dimethylallyl diphosphate + tRNA adenine <=> Diphosphate + tRNA containing 6-isopentenyladenosine (R01122, EC 2.5.1.75). Catalysed by tRNA dimethylallyltransferase: miaA (NV349_05690).
- 2-Oxoglutarate <=> Succinyl-CoA. 2-Oxoglutarate + CoA + NAD+ <=> Succinyl-CoA + CO2 + NADH + H+ (R08549, EC 1.2.1.105). Catalysed by dihydrolipoyl dehydrogenase: lpdA; 2-oxoglutarate dehydrogenase E2 component (dihydrolipoamide succinyltransferase): odhB (NV349_10700).
- L-Glutamate <=> L-Glutamyl 5-phosphate. ATP + L-Glutamate <=> ADP + L-Glutamyl 5-phosphate (R00239, EC 2.7.2.11). Catalysed by glutamate 5-kinase: proB (NV349_08320).
- N-Acetyl-L-glutamate <=> N-Acetyl-L-glutamate 5-phosphate. ATP + N-Acetyl-L-glutamate <=> ADP + N-Acetyl-L-glutamate 5-phosphate (R02649, EC 2.7.2.8). Catalysed by acetylglutamate kinase: argB (NV349_17135).
- Uroporphyrinogen I <=> Coproporphyrinogen I. Uroporphyrinogen I <=> Coproporphyrinogen I + 4 CO2 (R04972, EC 4.1.1.37). Catalysed by uroporphyrinogen decarboxylase: hemE.
- Heme <=> Heme O. Heme + H2O + trans,trans-Farnesyl diphosphate <=> Heme O + Diphosphate (R07411, EC 2.5.1.141). Catalysed by heme o synthase: cyoE (NV349_04390), cyoE (NV349_14455).
- 3-Phospho-D-glycerate <=> 3-Phosphonooxypyruvate. 3-Phospho-D-glycerate + NAD+ <=> 3-Phosphonooxypyruvate + NADH + H+ (R01513, EC 1.1.1.95). Catalysed by D-3-phosphoglycerate dehydrogenase / 2-oxoglutarate reductase: serA (NV349_19160).
- L-Serine <=> Pyruvate. L-Serine <=> Pyruvate + Ammonia (R00220, EC 4.3.1.17, 4.3.1.19). Catalysed by L-serine dehydratase: sdaAB (NV349_04915), sdaAA (NV349_04920); threonine dehydratase: ilvA (NV349_02495).
- O-Phospho-L-serine <=> 3-Phosphonooxypyruvate. O-Phospho-L-serine + 2-Oxoglutarate <=> 3-Phosphonooxypyruvate + L-Glutamate (R04173, EC 2.6.1.52). Catalysed by phosphoserine aminotransferase: serC (NV349_14520).
- L-Cystathionine <=> L-Homocysteine. L-Cystathionine + H2O <=> L-Homocysteine + Ammonia + Pyruvate (R01286, EC 4.4.1.13). Catalysed by cysteine-S-conjugate beta-lyase: NV349_11350, NV349_17895.
- L-Homocysteine <=> L-Methionine. 5-Methyltetrahydrofolate + L-Homocysteine <=> Tetrahydrofolate + L-Methionine (R00946, EC 2.1.1.13). Catalysed by 5-methyltetrahydrofolate--homocysteine methyltransferase: metH (NV349_20305).
- 2-(2'-Methylthio)ethylmalic acid <=> 3-(2'-Methylthio)ethylmalic acid (R08620, EC 4.2.1.170). Catalysed by 3-isopropylmalate/(R)-2-methylmalate dehydratase large subunit: leuC.
- L-Homocysteine <=> L-Methionine. 5-Methyltetrahydropteroyltri-L-glutamate + L-Homocysteine <=> Tetrahydropteroyltri-L-glutamate + L-Methionine (R04405, EC 2.1.1.14). Catalysed by 5-methyltetrahydropteroyltriglutamate--homocysteine methyltransferase: metE (NV349_11060).
- D-Glycerate <=> 2-Phospho-D-glycerate. D-Glycerate + ATP <=> 2-Phospho-D-glycerate + ADP (R08572, EC 2.7.1.165). Catalysed by glycerate 2-kinase: NV349_19195.
- 2-Phospho-D-glycerate <=> Phosphoenolpyruvate. 2-Phospho-D-glycerate <=> Phosphoenolpyruvate + H2O (R00658, EC 4.2.1.11). Catalysed by enolase 1/2/3: eno (NV349_18770).
- 2-Phospho-D-glycerate <=> 3-Phospho-D-glycerate (R01518, EC 5.4.2.12). Catalysed by 2,3-bisphosphoglycerate-independent phosphoglycerate mutase: gpmI (NV349_18775).
- Ammonia <=> L-Glutamine. L-Glutamine + H2O <=> L-Glutamate + Ammonia (R00256, EC 3.5.1.2, 6.3.5.5). Catalysed by carbamoyl-phosphate synthase large subunit: carB; carbamoyl-phosphate synthase small subunit: carA; phosphoribosylformylglycinamidine synthase subunit PurQ / glutaminase: purQ (NV349_20130).
- L-Proline <=> (S)-1-Pyrroline-5-carboxylate. L-Proline + NAD+ <=> (S)-1-Pyrroline-5-carboxylate + NADH + H+ (R01248, EC 1.5.1.2). Catalysed by pyrroline-5-carboxylate reductase: proC (NV349_13315).
- L-Proline <=> (S)-1-Pyrroline-5-carboxylate. L-Proline + NADP+ <=> (S)-1-Pyrroline-5-carboxylate + NADPH + H+ (R01251, EC 1.5.1.2). Catalysed by pyrroline-5-carboxylate reductase: proC.
- ATP + Glycerol <=> ADP + sn-Glycerol 3-phosphate (R00847, EC 2.7.1.30). Catalysed by glycerol kinase: glpK (NV349_05675), glpK (NV349_19985).
- CDP-diacylglycerol <=> Phosphatidylserine. CDP-diacylglycerol + L-Serine <=> CMP + Phosphatidylserine (R01800, EC 2.7.8.8). Catalysed by CDP-diacylglycerol---serine O-phosphatidyltransferase: pssA (NV349_15385).
- ADP <=> ATP. ATP + NDP <=> ADP + Nucleoside triphosphate (R00331, EC 2.7.4.6). Catalysed by nucleoside-diphosphate kinase: ndk (NV349_07145).
- N-Acetyl-L-glutamate 5-semialdehyde <=> N-Acetyl-L-glutamate 5-phosphate. N-Acetyl-L-glutamate 5-semialdehyde + Orthophosphate + NADP+ <=> N-Acetyl-L-glutamate 5-phosphate + NADPH + H+ (R03443, EC 1.2.1.38). Catalysed by N-acetyl-gamma-glutamyl-phosphate reductase: argC (NV349_17145).
- D-Ribulose 5-phosphate <=> D-Xylulose 5-phosphate (R01529, EC 5.1.3.1). Catalysed by ribulose-phosphate 3-epimerase: rpe (NV349_04855).
- D-Fructose 6-phosphate <=> D-Fructose 1,6-bisphosphate. ATP + D-Fructose 6-phosphate <=> ADP + D-Fructose 1,6-bisphosphate (R00756, EC 2.7.1.11). Catalysed by 6-phosphofructokinase 1: pfkA (NV349_16950).
- D-Glyceraldehyde 3-phosphate <=> Glycerone phosphate (R01015, EC 5.3.1.1). Catalysed by triosephosphate isomerase (TIM): tpiA (NV349_18780).
- D-Glyceraldehyde 3-phosphate <=> 3-Phospho-D-glyceroyl phosphate. D-Glyceraldehyde 3-phosphate + Orthophosphate + NAD+ <=> 3-Phospho-D-glyceroyl phosphate + NADH + H+ (R01061, EC 1.2.1.12, 1.2.1.59). Catalysed by glyceraldehyde 3-phosphate dehydrogenase (phosphorylating): gap (NV349_18790); glyceraldehyde-3-phosphate dehydrogenase (NAD(P)+) (phosphorylating): NV349_16855.
- D-Glyceraldehyde 3-phosphate <=> 3-Phospho-D-glyceroyl phosphate. D-Glyceraldehyde 3-phosphate + Orthophosphate + NADP+ <=> 3-Phospho-D-glyceroyl phosphate + NADPH + H+ (R01063, EC 1.2.1.59). Catalysed by glyceraldehyde-3-phosphate dehydrogenase (NAD(P)+) (phosphorylating): NV349_16855.
- D-Ribose 5-phosphate <=> D-Ribulose 5-phosphate (R01056, EC 5.3.1.6). Catalysed by ribose 5-phosphate isomerase B: rpiB (NV349_02845).
- D-Glyceraldehyde 3-phosphate + Sedoheptulose 7-phosphate <=> D-Erythrose 4-phosphate + D-Fructose 6-phosphate. Sedoheptulose 7-phosphate + D-Glyceraldehyde 3-phosphate <=> D-Erythrose 4-phosphate + D-Fructose 6-phosphate (R08575, EC 2.2.1.2). Catalysed by transaldolase: fsa (NV349_02740).
- D-Fructose 6-phosphate <=> D-Fructose 1,6-bisphosphate. D-Fructose 1,6-bisphosphate + H2O <=> D-Fructose 6-phosphate + Orthophosphate (R00762, EC 3.1.3.11). Catalysed by fructose-1,6-bisphosphatase II: glpX (NV349_02750).
- 2-Oxoadipate <=> Glutaryl-CoA. 2-Oxoadipate + CoA + NAD+ <=> Glutaryl-CoA + CO2 + NADH + H+ (R01933, EC 1.2.1.-). Catalysed by dihydrolipoyl dehydrogenase: lpdA; 2-oxoglutarate dehydrogenase E2 component (dihydrolipoamide succinyltransferase): odhB.
- Indole <=> L-Tryptophan. L-Serine + Indole <=> L-Tryptophan + H2O (R00674, EC 4.2.1.20). Catalysed by tryptophan synthase alpha chain: trpA.
- L-Arginine <=> Urea + L-Ornithine. L-Arginine + H2O <=> L-Ornithine + Urea (R00551, EC 3.5.3.1). Catalysed by arginase: rocF (NV349_06740), rocF (NV349_22065).
- Agmatine <=> Putrescine. Agmatine + H2O <=> Putrescine + Urea (R01157, EC 3.5.3.11). Catalysed by agmatinase: speB (NV349_02620).
- N1-[(S)-3-amino-3-carboxypropyl]agmatine <=> N1-(3-Aminopropyl)agmatine. N1-[(S)-3-amino-3-carboxypropyl]agmatine <=> N1-(3-Aminopropyl)agmatine + CO2 (R13284, EC 4.1.1.127). Catalysed by carboxyaminopropylagmatine decarboxylase: nspC (NV349_13625).
- Isocitrate <=> Oxalosuccinate. Isocitrate + NADP+ <=> Oxalosuccinate + NADPH + H+ (R01899, EC 1.1.1.42). Catalysed by isocitrate dehydrogenase: icd (NV349_16925).
- Oxalosuccinate <=> 2-Oxoglutarate. Oxalosuccinate <=> 2-Oxoglutarate + CO2 (R00268, EC 1.1.1.42). Catalysed by isocitrate dehydrogenase: icd.
- (S)-Malate <=> Fumarate. (S)-Malate <=> Fumarate + H2O (R01082, EC 4.2.1.2). Catalysed by fumarate hydratase, class II: fumC (NV349_09115).
- 6-Phospho-D-gluconate <=> D-Ribulose 5-phosphate. 6-Phospho-D-gluconate + NADP+ <=> D-Ribulose 5-phosphate + CO2 + NADPH + H+ (R01528, EC 1.1.1.44). Catalysed by 6-phosphogluconate dehydrogenase: gnd (NV349_22865).
- 6-Phospho-D-gluconate <=> D-Ribulose 5-phosphate. 6-Phospho-D-gluconate + NAD+ <=> D-Ribulose 5-phosphate + CO2 + NADH + H+ (R10221, EC 1.1.1.343). Catalysed by 6-phosphogluconate dehydrogenase: gnd.
- D-Glucose 6-phosphate <=> D-Glucose. ATP + D-Glucose <=> ADP + D-Glucose 6-phosphate (R00299, EC 2.7.1.2). Catalysed by glucokinase: NV349_03750.
- D-Gluconic acid <=> 6-Phospho-D-gluconate. ATP + D-Gluconic acid <=> ADP + 6-Phospho-D-gluconate (R01737, EC 2.7.1.12). Catalysed by gluconokinase: gntK (NV349_22855).
- Starch <=> Maltose + Dextrin. Starch <=> Dextrin + Maltose (R02112, EC 3.2.1.133). Catalysed by cyclomaltodextrinase / maltogenic alpha-amylase / neopullulanase: NV349_03470.
- Maltodextrin <=> Maltose. Maltodextrin + H2O <=> Maltose (R11262, EC 3.2.1.133). Catalysed by cyclomaltodextrinase / maltogenic alpha-amylase / neopullulanase: NV349_03470.
- L-Homoserine <=> O-Succinyl-L-homoserine. Succinyl-CoA + L-Homoserine <=> CoA + O-Succinyl-L-homoserine (R01777, EC 2.3.1.46). Catalysed by homoserine O-acetyltransferase/O-succinyltransferase: NV349_12240; homoserine O-succinyltransferase/O-acetyltransferase: metA (NV349_11550).
- O-Succinyl-L-homoserine <=> Succinate + L-Cystathionine. O-Succinyl-L-homoserine + L-Cysteine <=> L-Cystathionine + Succinate (R03260, EC 2.5.1.48). Catalysed by cystathionine gamma-synthase: NV349_13215.
- Succinate <=> Succinyl-CoA. ATP + Succinate + CoA <=> ADP + Orthophosphate + Succinyl-CoA (R00405, EC 6.2.1.5). Catalysed by succinyl-CoA synthetase alpha subunit: sucD (NV349_05040); succinyl-CoA synthetase beta subunit: sucC (NV349_05035).
- Succinate <=> Fumarate. Quinone + Succinate <=> Hydroquinone + Fumarate (R02164, EC 1.3.5.1). Catalysed by succinate dehydrogenase flavoprotein subunit: sdhA (NV349_16515); succinate dehydrogenase iron-sulfur subunit: sdhB (NV349_16510).
- Succinate <=> Succinyl-CoA. Succinyl-CoA + Acetate <=> Acetyl-CoA + Succinate (R10343, EC 2.8.3.18). Catalysed by succinyl-CoA:acetate CoA-transferase: NV349_01960.
- L-Threonine <=> 2-Oxobutanoate. L-Threonine <=> 2-Oxobutanoate + Ammonia (R00996, EC 4.3.1.19). Catalysed by threonine dehydratase: ilvA.
- IMP <=> 1-(5'-Phosphoribosyl)-5-formamido-4-imidazolecarboxamide. IMP + H2O <=> 1-(5'-Phosphoribosyl)-5-formamido-4-imidazolecarboxamide (R01127, EC 3.5.4.10). Catalysed by phosphoribosylaminoimidazolecarboxamide formyltransferase / IMP cyclohydrolase: purH (NV349_20105).
- IMP <=> Xanthosine 5'-phosphate. IMP + NAD+ + H2O <=> Xanthosine 5'-phosphate + NADH + H+ (R01130, EC 1.1.1.205). Catalysed by IMP dehydrogenase: guaB (NV349_00090).
- Xanthosine 5'-phosphate <=> Xanthine. Xanthosine 5'-phosphate + Diphosphate <=> Xanthine + 5-Phospho-alpha-D-ribose 1-diphosphate (R02142, EC 2.4.2.8). Catalysed by hypoxanthine phosphoribosyltransferase: hpt (NV349_00465).
- Xanthosine <=> Xanthine. Xanthosine + Orthophosphate <=> Xanthine + alpha-D-Ribose 1-phosphate (R02297, EC 2.4.2.1). Catalysed by purine-nucleoside phosphorylase: deoD (NV349_09320), deoD (NV349_10450).
- Sulfate <=> Adenylyl sulfate. ATP + Sulfate <=> Diphosphate + Adenylyl sulfate (R00529, EC 2.7.7.4). Catalysed by sulfate adenylyltransferase: sat (NV349_17965).
- L-Asparagine <=> L-Aspartate. ATP + L-Aspartate + L-Glutamine + H2O <=> AMP + Diphosphate + L-Asparagine + L-Glutamate (R00578, EC 6.3.5.4). Catalysed by asparagine synthase (glutamine-hydrolysing): asnB (NV349_00100), asnB (NV349_17295).
- 5-Phosphoribosylamine <=> 5-Phospho-alpha-D-ribose 1-diphosphate. 5-Phosphoribosylamine + Diphosphate + L-Glutamate <=> L-Glutamine + 5-Phospho-alpha-D-ribose 1-diphosphate + H2O (R01072, EC 2.4.2.14). Catalysed by amidophosphoribosyltransferase: purF (NV349_20120).
- beta-D-Glucose <=> beta-D-Glucose 6-phosphate. ATP + beta-D-Glucose <=> ADP + beta-D-Glucose 6-phosphate (R01600, EC 2.7.1.2). Catalysed by glucokinase: NV349_03750.
- Apo-[acyl-carrier protein] <=> Acyl-carrier protein. CoA + Apo-[acyl-carrier protein] <=> Adenosine 3',5'-bisphosphate + Acyl-carrier protein (R01625, EC 2.7.8.7). Catalysed by holo-[acyl-carrier protein] synthase: acpS (NV349_20765).
- alpha-D-Glucose <=> alpha-D-Glucose 6-phosphate. ATP + alpha-D-Glucose <=> ADP + alpha-D-Glucose 6-phosphate (R01786, EC 2.7.1.2). Catalysed by glucokinase: NV349_03750.
- N-Acetylornithine <=> N-Acetyl-L-glutamate 5-semialdehyde. N-Acetylornithine + 2-Oxoglutarate <=> N-Acetyl-L-glutamate 5-semialdehyde + L-Glutamate (R02283, EC 2.6.1.11). Catalysed by acetylornithine/N-succinyldiaminopimelate aminotransferase: NV349_17130.
- 5-Phosphoribosylamine <=> 5'-Phosphoribosylglycinamide. ATP + 5-Phosphoribosylamine + Glycine <=> ADP + Orthophosphate + 5'-Phosphoribosylglycinamide (R04144, EC 6.3.4.13). Catalysed by phosphoribosylamine---glycine ligase: purD (NV349_20100).
- 5'-Phosphoribosylglycinamide <=> 5'-Phosphoribosyl-N-formylglycinamide. 10-Formyltetrahydrofolate + 5'-Phosphoribosylglycinamide <=> Tetrahydrofolate + 5'-Phosphoribosyl-N-formylglycinamide (R04325, EC 2.1.2.2). Catalysed by phosphoribosylglycinamide formyltransferase 1: purN (NV349_20110).
- 5'-Phosphoribosyl-N-formylglycinamide <=> 2-(Formamido)-N1-(5'-phosphoribosyl)acetamidine. ATP + 5'-Phosphoribosyl-N-formylglycinamide + L-Glutamine + H2O <=> ADP + Orthophosphate + 2-(Formamido)-N1-(5'-phosphoribosyl)acetamidine + L-Glutamate (R04463, EC 6.3.5.3). Catalysed by phosphoribosylformylglycinamidine synthase subunit PurS: purS (NV349_20135); phosphoribosylformylglycinamidine synthase subunit PurQ / glutaminase: purQ; phosphoribosylformylglycinamidine synthase subunit PurL: purL (NV349_20125).
- 2-(Formamido)-N1-(5'-phosphoribosyl)acetamidine <=> Aminoimidazole ribotide. ATP + 2-(Formamido)-N1-(5'-phosphoribosyl)acetamidine <=> ADP + Orthophosphate + Aminoimidazole ribotide (R04208, EC 6.3.3.1). Catalysed by phosphoribosylformylglycinamidine cyclo-ligase: purM (NV349_20115).
- Aminoimidazole ribotide <=> 5-Carboxyamino-1-(5-phospho-D-ribosyl)imidazole. ATP + Aminoimidazole ribotide + HCO3- <=> ADP + Orthophosphate + 5-Carboxyamino-1-(5-phospho-D-ribosyl)imidazole (R07404, EC 6.3.4.18). Catalysed by 5-(carboxyamino)imidazole ribonucleotide synthase: purK (NV349_20150).
- 5-Carboxyamino-1-(5-phospho-D-ribosyl)imidazole <=> 1-(5-Phospho-D-ribosyl)-5-amino-4-imidazolecarboxylate (R07405, EC 5.4.99.18). Catalysed by 5-(carboxyamino)imidazole ribonucleotide mutase: purE (NV349_20155).
- 1-(5'-Phosphoribosyl)-5-amino-4-(N-succinocarboxamide)-imidazole <=> 1-(5'-Phosphoribosyl)-5-amino-4-imidazolecarboxamide. 1-(5'-Phosphoribosyl)-5-amino-4-(N-succinocarboxamide)-imidazole <=> Fumarate + 1-(5'-Phosphoribosyl)-5-amino-4-imidazolecarboxamide (R04559, EC 4.3.2.2). Catalysed by adenylosuccinate lyase: purB (NV349_20145).
- 1-(5'-Phosphoribosyl)-5-amino-4-imidazolecarboxamide <=> 1-(5'-Phosphoribosyl)-5-formamido-4-imidazolecarboxamide. 10-Formyltetrahydrofolate + 1-(5'-Phosphoribosyl)-5-amino-4-imidazolecarboxamide <=> Tetrahydrofolate + 1-(5'-Phosphoribosyl)-5-formamido-4-imidazolecarboxamide (R04560, EC 2.1.2.3). Catalysed by phosphoribosylaminoimidazolecarboxamide formyltransferase / IMP cyclohydrolase: purH.
- D-Fructose <=> D-Fructose 6-phosphate. ATP + D-Fructose <=> ADP + D-Fructose 6-phosphate (R00760, EC 2.7.1.4). Catalysed by fructokinase: NV349_00740.
- Enzyme N6-(dihydrolipoyl)lysine + NAD+ <=> Enzyme N6-(lipoyl)lysine + NADH + H+ (R07618, EC 1.8.1.4). Catalysed by dihydrolipoyl dehydrogenase: lpdA.

Other genes on the map
- plsX (NV349_04940): phosphate acyltransferase [K03621; EC 2.3.1.274]
- asbD (NV349_09350): aryl carrier protein AsbD [K24111]

This pathway is Biosynthesis of secondary metabolites - Lysinibacillus sp. OF-1.
KEGG pathway lyo01110

Modules complete in this genome
- Cysteine biosynthesis, serine => cysteine (M00021)
- Shikimate pathway, phosphoenolpyruvate + erythrose-4P => chorismate (M00022)
- Tryptophan biosynthesis, chorismate => tryptophan (M00023)
- Histidine biosynthesis, PRPP => histidine (M00026)
- Glyoxylate cycle (M00012)
- Leucine biosynthesis, 2-oxoisovalerate => 2-oxoisocaproate (M00432)
- Petrobactin biosynthesis, spermidine => petrobactin (M01060)
